ModelinRefCondition_sl2a6o_c (bgoli/cbmpy-dev), a genome-scale metabolic model of an organism or community that the file does not name: subsystems with one or two reactions
The model file names no subsystems; reactions are grouped by the subsystem or pathway that their identifiers have in BiGG, VMH, KEGG or MetaCyc, so a group may be only a fragment of its pathway.

Nucleotide Metabolism
1. CTP synthase (NH3) (CTPS1), EC 6.3.4.2
   ATP + Ammonium + UTP => ADP + 2 H+ + Phosphate + CTP  (cytosol)

Peptidoglycan biosynthesis
1. Peptidoglycan subunit synthesis Synechocystis sp. PCC6803 (PPTGS_Syn)
   Undecaprenyl-diphospho-N-acetylmuramoyl-(N-acetylglucosamine)-L-ala-D-glu-meso-2,6-diaminopimeloyl-D-ala-D-ala => H+ + Peptidoglycan subunit of Synechocystis sp. PCC8603 + Undecaprenyl diphosphate  (cytosol)
2. Flypase (PPTGF_Syn)
   Peptidoglycan subunit of Synechocystis sp. PCC8603 [cytosol] => Peptidoglycan subunit of Synechocystis sp. PCC8603 [periplasm]

Vitamin B6 metabolism
1. pyridoxine oxidase (PYDXNO), EC 1.1.3.12, 1.4.3.5
   O2 + Pyridoxine <=> Hydrogen peroxide + Pyridoxal  (cytosol)
2. pyridoxine 5'-phosphate oxidase (PDX5PO)
   O2 + Pyridoxine 5'-phosphate <=> Hydrogen peroxide + Pyridoxal 5'-phosphate  (cytosol)

Butanoate metabolism
1. succinate-semialdehyde dehydrogenase (NADP) reversible (SSALyr)
   H2O + NADP+ + Succinic semialdehyde <=> 2 H+ + NADPH + Succinate  (cytosol)
2. HCO3 equilibration reaction (HCO3E), EC 4.2.1.1
   CO2 + H2O <=> H+ + Bicarbonate  (cytosol)

Glyoxylate Metabolism
1. glycerate kinase (GLYCK), EC 2.7.1.31
   ATP + (R)-Glycerate => ADP + H+ + 3-Phospho-D-glycerate  (cytosol)
2. glyoxalate carboligase (GLXCL), EC 4.1.1.47
   H+ + 2 Glyoxylate => CO2 + 2-Hydroxy-3-oxopropanoate  (cytosol)

Cofactor biosynthesis: Vitamin B12
1. Precorrin 5 <=> Precorrin 6X (R05219), EC 2.1.1.152
   H2O + S-Adenosyl-L-methionine + Precorrin 5 => H+ + Acetate + S-Adenosyl-L-homocysteine + Precorrin 6A  (cytosol)
2. precorrin-8X methylmutase (PC8XM), EC 5.4.99.61
   H+ + Precorrin 8 => Hydrogenobyrinate  (cytosol)

Tetrahydrobiopterin
1. 6-pyruvoyltetrahydropterin synthase (PTHPS), EC 4.2.3.12
   2-Amino-4-hydroxy-6-(erythro-1,2,3-trihydroxypropyl)dihydropteridine triphosphate => Inorganic triphosphate + 6-Pyruvoyl-5,6,7,8-tetrahydropterin  (cytosol)

ROS Detoxification
1. catalase (CAT), EC 1.11.1.21, 1.11.1.6
   2 Hydrogen peroxide => O2 + 2 H2O  (cytosol)

Heme Degradation
1. Heme oxygenase 1 (HOXG), EC 1.14.99.3
   5 H+ + 3 O2 + 3 NADPH + Protoheme => 3 H2O + 3 NADP+ + Biliverdin + Fe2+ + Carbon monoxide  (cytosol)
2. Nad(p)h biliverdin reductase (BILIRED), EC 1.3.1.24
   H+ + NADPH + Biliverdin => NADP+ + Bilirubin  (cytosol)

PHB byosynthesis
1. acetoacetyl CoA reductase (AACOAR_syn), EC 1.1.1.36
   H+ + NADPH + Acetoacetyl-CoA => NADP+ + (R)-3-Hydroxybutyryl-CoA  (cytosol)
2. PHB synthetasa (PHBS_syn)
   (R)-3-Hydroxybutyryl-CoA + Growing PHB granule => CoA + PHB granule  (cytosol)

Respiration
1. polyphosphate kinase (PPK2r)
   ATP + Diphosphate <=> ADP + Inorganic triphosphate  (cytosol)

Carbon fixation
1. Ribulose-bisphosphate carboxylase (RBCh), EC 1.13.11, 4.1.1.39
   O2 + D-Ribulose 1,5-bisphosphate => 2 H+ + 3-Phospho-D-glycerate + 2-Phosphoglycolate  (cytosol)

TCA cycle
1. Pyruvate dehydrogenase (dihydrolipoamide dehydrogenase) reversible (PDHcr), EC 1.8.1, 1.8.1.4
   NAD+ + Dihydrolipoamide <=> H+ + NADH + Lipoamide  (cytosol)

Amino Acid Metabolism
1. puta3 (PUTA3), EC 1.2.1.88, 1.5.1.12
   NAD+ + H2O + L-Glutamate 5-semialdehyde => 2 H+ + NADH + L-Glutamate  (cytosol)

Sulfur Cysteine and methionine metabolism
1. ferredoxin-sulfite reductase (SULR_syn), EC 1.8.7.1
   8 H+ + 6 Reduced ferredoxin + Sulfite => 3 H2O + 6 Oxidized ferredoxin + Hydrogen sulfide  (cytosol)

Nucleotides
1. nucleoside-diphosphate kinase (ATP_dIDP) (NDPK10), EC 2.7.4.6
   ATP + dIDP <=> ADP + dITP  (cytosol)
2. sulfate adenylyltransferase (SADT), EC 2.7.7.4
   ATP + H+ + Sulfate => Diphosphate + Adenosine 5'-phosphosulfate  (cytosol)

cyanophycin metabolism
1. Cyanophycinase (CYPHYC)
   2 H2O + Cyanophycin (multi-Larginyl-poli [L--aspartic acid]) polimer (n+2) => L-Aspartate + L-Arginine + Cyanophycin (multi-Larginyl-poli [L--aspartic acid]) polimer (n)  (cytosol)
2. Cyanophycin sinthetase (CYPHYS)
   2 ATP + L-Aspartate + L-Arginine + Cyanophycin (multi-Larginyl-poli [L--aspartic acid]) polimer (n) => 2 ADP + 2 H+ + 2 Phosphate + Cyanophycin (multi-Larginyl-poli [L--aspartic acid]) polimer (n+2)  (cytosol)

Central Metabolism
1. glycerol-3-phosphate dehydrogenase (FAD) (G3PD), EC 1.1.5.3, 1.1.99.5
   FAD [cytosol] + Glycerol 3-phosphate [cytosol] => Dihydroxyacetone phosphate [cytosol] + FADH2 [extracellular space]
2. ribulose-bisphosphate carboxylase (RBPC), EC 4.1.1.39
   CO2 + H2O + D-Ribulose 1,5-bisphosphate => 2 H+ + 2 3-Phospho-D-glycerate  (cytosol)

Steroid biosynthesis
1. squalene mutase (cyclizing) (SQLC), EC 5.4.99.17
   Squalene => Diploptene  (cytosol)
2. squalene mutase (cyclizing) (SQLC2), EC 4.2.1.129
   H2O + Squalene => Diplopterol  (cytosol)

Purine metabolism
1. nucleoside-diphosphate kinase (ATP_IDP) (NDPK9), EC 2.7.4.6
   ATP + IDP <=> ADP + ITP  (cytosol)
2. adenine phosphoribosyltransferase (ADPT2), EC 2.4.2.7
   Diphosphate + 5-Amino-1-(5-Phospho-D-ribosyl)imidazole-4-carboxamide <=> 5-Phospho-alpha-D-ribose 1-diphosphate + C04051  (cytosol)

Sterol Metabolism
1. Squalene synthase (SQLS), EC 2.5.1.21
   H+ + NADPH + 2 Farnesyl diphosphate => NADP+ + 2 Diphosphate + Squalene  (cytosol)

beta-Alanine metabolism
1. beta-Aminopropion aldehyde_NAD+ oxidoreductase (BAMPPALDOX)
   NAD+ + H2O + beta-Aminopropion aldehyde => 2 H+ + NADH + beta-Alanine  (cytosol)

Pyridoxine Metabolism
1. pyridoxal oxidase (PYDXO), EC 1.4.3.5
   0.5 O2 + 2 H2O + Ammonium + Pyridoxal <=> 2 Hydrogen peroxide + Pyridoxamine  (cytosol)

NAD Metabolism
1. NMN synthetase (NMNS), EC 2.4.2.12
   H+ + 5-Phospho-alpha-D-ribose 1-diphosphate + Nicotinamide => Diphosphate + NMN  (cytosol)
2. NAD synthase (glutamine-hydrolysing) (NADS2), EC 6.3.5.1
   ATP + H2O + L-Glutamine + Deamino-NAD+ => H+ + NAD+ + Diphosphate + L-Glutamate + AMP  (cytosol)

Pyrimidine metabolism
1. pyruvate kinase(5) (PYK5), EC 2.7.1.40
   H+ + Phosphoenolpyruvate + IDP => Pyruvate + ITP  (cytosol)
2. dCTP deaminase (DCTPD2), EC 3.5.4.13
   H+ + H2O + CTP => Ammonium + UTP  (cytosol)

Hydrogen production
1. Bidirectional [NiFe] Hydrogenase (H2ASE_syn), EC 1.12.1.3, 1.12.1.5
   H+ + NADPH <=> NADP+ + H2  (cytosol)

Gluconeogenesis
1. pyruvate dehydrogenase (lipoamide) (PDHa), EC 1.2.4.1
   H+ + Pyruvate + Lipoamide => CO2 + S-Acetyldihydrolipoamide  (cytosol)
2. pyruvate dehydrogenase (dihydrolipoamide) reversible (PDHbr), EC 2.3.1.12, 2.3.1.168
   CoA + S-Acetyldihydrolipoamide <=> Acetyl-CoA + Dihydrolipoamide  (cytosol)

Glycine, serine, alanine, and threonine metabolism
1. aspartate kinase, irreversible (ASPKi)
   ATP + L-Aspartate => ADP + 4-Phospho-L-aspartate  (cytosol)
2. homoserine dehydrogenase (NADH) (HSDx)
   NAD+ + L-Homoserine <=> H+ + NADH + L-Aspartate 4-semialdehyde  (cytosol)

Polyprenyl Metabolism
1. decaprenyl synthase (DPPS), EC 2.5.1.91
   Farnesyl diphosphate + 7 Isopentenyl diphosphate => 7 Diphosphate + all trans Decaprenyl diphosphate  (cytosol)
2. undecaprenyl-diphosphate synthase (UDPDPS)
   Isopentenyl diphosphate + all trans Decaprenyl diphosphate => Diphosphate + Undecaprenyl diphosphate  (cytosol)

Phenylalanine metabolism
1. Phenylpyruvate_oxygen oxidoreductase (hydroxylating,decarboxylating) (PPOR), EC 1.13.11.27
   O2 + Phenylpyruvate => CO2 + 2-Hydroxyphenylacetate  (cytosol)

Transport, Outer Membrane
1. Bicarbonate transport via diffusion (extracellular to periplasm) (HCO3tex)
   Bicarbonate [extracellular space] <=> Bicarbonate [periplasm]

Glycogen and sucrose metabolism
1. sucrose phosphate synthase (SPS), EC 2.4.1.14
   D-Fructose 6-phosphate + UDPglucose => H+ + UDP + Sucrose 6-phosphate  (cytosol)
2. sucrose-phosphate phosphatase (SPP), EC 3.1.3.24
   H2O + Sucrose 6-phosphate => Phosphate + Sucrose  (cytosol)

Tyrosine metabolism
1. 3,4-Dihydroxyphenylethyleneglycol_NAD+ oxidoreductase (34DHOXPEGOX), EC 1.1.1.1
   H+ + 3,4-Dihydroxymandelaldehyde + NADH <=> 3,4-Dihydroxyphenylethyleneglycol + NAD+  (cytosol)
2. 4-Hydroxyphenylpyruvate_oxygen oxidoreductase (34HPPOR), EC 1.13.11.27
   3-(4-Hydroxyphenyl)pyruvate + O2 => CO2 + Homogentisate  (cytosol)

Cholesterol metabolism
1. farnesyltranstransferase (FRTT), EC 2.5.1.29
   Farnesyl diphosphate + Isopentenyl diphosphate => Diphosphate + Geranylgeranyl diphosphate  (cytosol)

Thiamin Biosynthesis
1. thiazole synthesis from xylulose (THZSN)
   Oxidized ferredoxin + L-Cysteine + L-Tyrosine + 1-deoxy-D-xylulose => H+ + CO2 + H2O + Pyruvate + Ammonium + Reduced ferredoxin + 4-Hydroxy-benzyl alcohol + 4-Methyl-5-(2-hydroxyethyl)-thiazole  (cytosol)

Thiamine metabolism
1. 4-amino-5-hydroxymethyl-2-methylpyrimidine synthetase (AHMMPS)
   2 H+ + 5-amino-1-(5-phospho-D-ribosyl)imidazole => Phosphate + 4-Amino-5-hydroxymethyl-2-methylpyrimidine + Glycolaldehyde  (cytosol)

CoA Biosynthesis
1. 4'-Phosphopantothenate:L-cysteine ligase (PPNCL3), EC 6.3.2, 6.3.2.5
   ATP + L-Cysteine + D-4'-Phosphopantothenate => H+ + Diphosphate + AMP + N-((R)-4-Phosphopantothenoyl)-L-cysteine  (cytosol)

Transport, extracellular
1. co transport via diffusion (extracellular to periplasm) (COt)
   Carbon monoxide [extracellular space] <=> Carbon monoxide [periplasm]

Urea cycle/amino group metabolism
1. arginase (ARGN), EC 3.5.3.1
   H2O + L-Arginine => Urea + Ornithine  (cytosol)

Calvin cycle/Pentose phosphate pathway
1. phosphoribulokinase (PRUK), EC 2.7.1.19
   ATP + D-Ribulose 5-phosphate => ADP + H+ + D-Ribulose 1,5-bisphosphate  (cytosol)

Folate biosynthesis
1. dihydroneopterin aldolase (DHNPA)
   Dihydroneopterin => Glycolaldehyde + 2-Amino-4-hydroxy-6-hydroxymethyl-7,8-dihydropteridine  (cytosol)
2. Dihydropteroate synthase (DHPS)
   4-Aminobenzoate + 2-Amino-4-hydroxy-6-hydroxymethyl-7,8-dihydropteridine => H2O + Dihydropteroate  (cytosol)

Biomass and maintenance functions
1. Nucleoside-triphosphatase (ATP) (NTP1), EC 3.6.1.15, 3.6.1.3, 3.6.1.5
   ATP + H2O => ADP + Phosphate + H+  (cytosol)

Galactose metabolism
1. UTP-glucose-1-phosphate uridylyltransferase (GALU)
   H+ + UTP + D-Glucose 1-phosphate <=> Diphosphate + UDPglucose  (cytosol)
2. galactokinase (GALK)
   ATP + D-Galactose => ADP + H+ + alpha-D-Galactose 1-phosphate  (cytosol)

IMP Biosynthesis
1. phosphoribosylaminoimidazole carboxylase (AIRCr), EC 4.1.1.21
   CO2 + 5-amino-1-(5-phospho-D-ribosyl)imidazole <=> H+ + 5-amino-1-(5-phospho-D-ribosyl)imidazole-4-carboxylate  (cytosol)

Transport, ABC system
1. Urea transport via ABC system (periplasm) (UREAabcpp)
   ATP [cytosol] + H2O [cytosol] + Urea [periplasm] => ADP [cytosol] + H+ [cytosol] + Phosphate [cytosol] + Urea [cytosol]

Vitamin B12 metabolism
1. threonine-phosphate decarboxylase (THRPD)
   H+ + L-Threonine O-3-phosphate => CO2 + D-1-Aminopropan-2-ol O-phosphate  (cytosol)

COA SYNTHESIS
1. pantetheine-phosphate adenylyltransferase (PTPAT)
   ATP + H+ + Pantetheine 4'-phosphate <=> Diphosphate + Dephospho-CoA  (cytosol)

Tryptophan metabolism
1. aldehyde dehydrogenase (indole-3-acetaldehyde, NAD) (ALDD20x), EC 1.2.1.3
   NAD+ + H2O + Indole-3-acetaldehyde => 2 H+ + NADH + Indole-3-acetate  (cytosol)

Peptidoglycan Metabolism
1. UDP-N-acetylmuramoyl-L-alanyl-D-glutamyl-L-lysyl-D-alanyl-D-alanine synthetase (gamma-glutamate) (UGLDDS2), EC 6.3.2.10
   ATP + D-Alanyl-D-alanine + Reduced ferredoxin + UDP-N-acetylmuramoyl-L-alanyl-gamma-D-glutamyl-L-lysine => ADP + Phosphate + Oxidized ferredoxin + UDP-N-acetylmuramoyl-L-alanyl-gamma-D-glutamyl-L-lysyl-D-alanyl-D-alanine  (cytosol)

Glutathione metabolism
1. glutathione peridoxase (GTHP)
   Hydrogen peroxide + 2 Reduced glutathione <=> 2 H2O + Oxidized glutathione  (cytosol)
2. glutathione hydralase (periplasmic) (GTHRDH_syn), EC 3.4.19, 3.4.19.13
   H2O + Reduced glutathione => L-Glutamate + Cys-Gly  (cytosol)

Glycine and Serine Metabolism
1. phosphoglycerate dehydrogenase reversible (PGCD), EC 1.1.1.95
   NAD+ + 3-Phospho-D-glycerate => H+ + NADH + 3-Phosphohydroxypyruvate  (cytosol)
2. glycine hydroxymethyltransferase, reversible (GHMT2r), EC 2.1.2.1
   5,6,7,8-Tetrahydrofolate + L-Serine <=> H2O + Glycine + 5,10-Methylenetetrahydrofolate  (cytosol)

Cofactor and Prosthetic Group Biosynthesis, Porphyrin and Chlorophyll Metabolism
1. cobaltochelatase (COCHL), EC 6.6.1.2
   ATP + H2O + Co2+ + Hydrogenobyrinate a,c diamide => ADP + 2 H+ + Phosphate + Cob(II)yrinate a,c diamide  (cytosol)

Heme synthesis
1. glutamate-1-semialdehyde aminotransferase (G1SATi)
   L-Glutamate 1-semialdehyde => 5-Amino-4-oxopentanoate  (cytosol)

Inositol phosphate metabolism
1. myo-Inositol-1-phosphate synthase (MI1PS), EC 5.5.1.4
   D-Glucose 6-phosphate => 1D-myo-Inositol 1-phosphate  (cytosol)

Terpenoid Biosynthesis
1. geranylgeranyl diphosphate reductase (GGDPR), EC 1.3.1.83
   3 H+ + 3 NADPH + Geranylgeranyl diphosphate => 3 NADP+ + Phytyl diphosphate  (cytosol)

Phenylalanine, tyrosine and tryptophan biosynthesis
1. Anthranilate synthase 2 (ANS2), EC 4.1.3.27
   chorismate + Ammonium => H+ + Pyruvate + H2O + Anthranilate  (cytosol)

Glycerolipid metabolism
1. D-Glyceraldehyde dehydrogenase (GLYALDDr), EC 1.2.1.3
   NAD+ + H2O + D-Glyceraldehyde <=> 2 H+ + NADH + (R)-Glycerate  (cytosol)

Phylloquinone biosynthesis
1. demethylphylloquinone methyltransferase (DMTPHT), EC 2.1.1.163
   S-Adenosyl-L-methionine + Demethylphylloquinone => H+ + S-Adenosyl-L-homocysteine + Phylloquinone  (cytosol)

Glycine, serine and threonine metabolism
1. L-serine ammonia-lyase (SER_AL), EC 4.3.1.15, 4.3.1.17, 4.3.1.19
   L-Serine => Pyruvate + Ammonium  (cytosol)

Methionine and cysteine metabolism
1. serine O-acetyltransferase, irreversible (SERATi)
   Acetyl-CoA + L-Serine => CoA + O-Acetyl-L-serine  (cytosol)

Purine synthesis
1. phosphoribosylglycinamide synthetase (PRAGS)
   ATP + Glycine + 5-Phospho-beta-D-ribosylamine => ADP + H+ + Phosphate + N1-(5-Phospho-D-ribosyl)glycinamide  (cytosol)
2. phosphoribosylaminoimidazolesuccinocarboxamide synthase (PRASCS)
   ATP + L-Aspartate + 5-amino-1-(5-phospho-D-ribosyl)imidazole-4-carboxylate <=> ADP + H+ + Phosphate + (S)-2-[5-Amino-1-(5-phospho-D-ribosyl)imidazole-4-carboxamido]succinate  (cytosol)

UREA CYCLE
1. urease (UREA), EC 3.5.1.5
   2 H+ + H2O + Urea => CO2 + 2 Ammonium  (cytosol)

Photorespiration/Glyoxylate Degredation
1. oxalate decarboxylase (OXADC), EC 4.1.1.2
   H+ + Oxalate => CO2 + Formate  (cytosol)

Transport: Thylakoid Membrane
1. O2 transport (diffusion), lumen (O2tu)
   O2 [thylakoid lumen] <=> O2 [cytosol]
2. H2O transport via diffusion (tilacoid) (H2Otu_syn)
   H2O [thylakoid lumen] <=> H2O [cytosol]

Aminosugar metabolism
1. UDP-N-acetyl-D-glucosamine 2-epimerase (Hydrolysis) (UAG2EMA), EC 3.2.1.183, 5.1.3.14, 5.1.3.7
   H2O + UDP-N-acetyl-D-glucosamine <=> H+ + UDP + N-Acetyl-D-mannosamine  (cytosol)

Carbohydrate Metabolism
1. Acetolactate decarboxylase (ACLDC), EC 4.1.1.5
   (S)-2-Acetolactate + H+ <=> CO2 + R-Acetoin  (cytosol)